# Nucleotide metabolism - Salmonella enterica subsp. enterica serovar Gallinarum/pullorum RKS5078
KEGG pathway sel01232
Organism: Salmonella enterica subsp. enterica serovar Gallinarum/pullorum RKS5078 (Prokaryotes > Bacteria > Enterobacteria > Salmonella)
Derived from the reference map by orthology, which does not show that the pathway is active here.
Class: Pathway map

Deoxyribonucleotide biosynthesis, ADP/GDP/CDP/UDP => dATP/dGTP/dCTP/dUTP (module M00053, complete in this genome)
1) ADP => dADP. dADP + Thioredoxin disulfide + H2O <=> Thioredoxin + ADP (R02017, EC 1.17.4.1). Catalysed by ribonucleoside-diphosphate reductase alpha chain: nrdA (SPUL_0614), nrdE (SPUL_2804); ribonucleoside-diphosphate reductase beta chain: nrdB (SPUL_0613), nrdF (SPUL_2805).
2) dADP <=> dATP. ATP + dADP <=> ADP + dATP (R01137, EC 2.7.4.6). Catalysed by nucleoside-diphosphate kinase: ndk (SPUL_0352).
3) New starting compound: GDP => dGDP. dGDP + Thioredoxin disulfide + H2O <=> GDP + Thioredoxin (R02019, EC 1.17.4.1). Catalysed by ribonucleoside-diphosphate reductase alpha chain: nrdA, nrdE; ribonucleoside-diphosphate reductase beta chain: nrdB, nrdF.
4) dGDP <=> dGTP. ATP + dGDP <=> ADP + dGTP (R01857, EC 2.7.4.6). Catalysed by nucleoside-diphosphate kinase: ndk.
5) New starting compound: CDP => dCDP. dCDP + Thioredoxin disulfide + H2O <=> Thioredoxin + CDP (R02024, EC 1.17.4.1). Catalysed by ribonucleoside-diphosphate reductase alpha chain: nrdA, nrdE; ribonucleoside-diphosphate reductase beta chain: nrdB, nrdF.
6) dCDP <=> dCTP. ATP + dCDP <=> ADP + dCTP (R02326, EC 2.7.4.6). Catalysed by nucleoside-diphosphate kinase: ndk.
7) New starting compound: UDP <=> dUDP. dUDP + Thioredoxin disulfide + H2O <=> Thioredoxin + UDP (R02018, EC 1.17.4.1). Catalysed by ribonucleoside-diphosphate reductase alpha chain: nrdA, nrdE; ribonucleoside-diphosphate reductase beta chain: nrdB, nrdF.
8) dUDP <=> dUTP. ATP + dUDP <=> ADP + dUTP (R02331, EC 2.7.4.6). Catalysed by nucleoside-diphosphate kinase: ndk.

Pyrimidine deoxyribonucleotide biosynthesis, UDP => dTTP (module M00938, complete in this genome)
1) UDP <=> dUDP. Reaction R02018 (nrdA, nrdE, nrdB, nrdF), as in step 7 of module M00053.
2) dUDP <=> dUTP. Reaction R02331 (ndk), as in step 8 of module M00053.
3) dUTP => dUMP. dUTP + H2O <=> dUMP + Diphosphate (R02100, EC 3.6.1.23). Catalysed by dUTP diphosphatase: dut (SPUL_3833).
4) dUMP => dTMP. dUMP + 5,10-Methylenetetrahydrofolate <=> Dihydrofolate + dTMP (R02101, EC 2.1.1.45). Catalysed by thymidylate synthase: thyA (SPUL_3010).
5) dTMP => dTDP. ATP + dTMP <=> ADP + dTDP (R02094, EC 2.7.4.9). Catalysed by dTMP kinase: tmk (SPUL_1001).
6) dTDP <=> dTTP. ATP + dTDP <=> ADP + dTTP (R02093, EC 2.7.4.6). Catalysed by nucleoside-diphosphate kinase: ndk.

Guanine ribonucleotide biosynthesis, IMP => GDP,GTP (module M00050, complete in this genome)
1) IMP => Xanthosine 5'-phosphate. IMP + NAD+ + H2O <=> Xanthosine 5'-phosphate + NADH + H+ (R01130, EC 1.1.1.205). Catalysed by IMP dehydrogenase: guaB (SPUL_0369).
2) Xanthosine 5'-phosphate => GMP. ATP + Xanthosine 5'-phosphate + Ammonia <=> AMP + Diphosphate + GMP (R01230, EC 6.3.5.2). Catalysed by GMP synthase (glutamine-hydrolysing): guaA (SPUL_0370), yfeJ (SPUL_0444). Alternatively: ATP + Xanthosine 5'-phosphate + L-Glutamine + H2O <=> AMP + Diphosphate + GMP + L-Glutamate (R01231, EC 6.3.5.2). Catalysed by GMP synthase (glutamine-hydrolysing): guaA, yfeJ.
3) GMP <=> GDP. ATP + GMP <=> ADP + GDP (R00332, EC 2.7.4.8). Catalysed by guanylate kinase: gmk (SPUL_3823).
4) GDP <=> GTP. ATP + GDP <=> ADP + GTP (R00330, EC 2.7.4.6). Catalysed by nucleoside-diphosphate kinase: ndk.

Pyrimidine ribonucleotide biosynthesis, UMP => UDP/UTP,CDP/CTP (module M00052, complete in this genome)
1) UMP <=> UDP. ATP + UMP <=> ADP + UDP (R00158, EC 2.7.4.22). Catalysed by uridylate kinase: pyrH (SPUL_0237).
2) UDP <=> UTP. ATP + UDP <=> ADP + UTP (R00156, EC 2.7.4.6). Catalysed by nucleoside-diphosphate kinase: ndk.
3) UTP => CTP. ATP + UTP + Ammonia <=> ADP + Orthophosphate + CTP (R00571, EC 6.3.4.2). Catalysed by CTP synthase: pyrG (SPUL_2955). Alternatively: ATP + UTP + L-Glutamine + H2O <=> ADP + Orthophosphate + CTP + L-Glutamate (R00573, EC 6.3.4.2). Catalysed by CTP synthase: pyrG.
4) CTP <=> CDP. ATP + CDP <=> ADP + CTP (R00570, EC 2.7.4.6). Catalysed by nucleoside-diphosphate kinase: ndk.

Adenine ribonucleotide biosynthesis, IMP => ADP,ATP (module M00049, complete in this genome)
1) IMP => N6-(1,2-Dicarboxyethyl)-AMP. GTP + IMP + L-Aspartate <=> GDP + Orthophosphate + N6-(1,2-Dicarboxyethyl)-AMP (R01135, EC 6.3.4.4). Catalysed by adenylosuccinate synthase: purA (SPUL_4356).
2) N6-(1,2-Dicarboxyethyl)-AMP => AMP. N6-(1,2-Dicarboxyethyl)-AMP <=> Fumarate + AMP (R01083, EC 4.3.2.2). Catalysed by adenylosuccinate lyase: purB (SPUL_1036).
3) AMP <=> ADP. ATP + AMP <=> 2 ADP (R00127, EC 2.7.4.3). Catalysed by adenylate kinase: adk (SPUL_2474).
4) ADP <=> ATP. ATP + NDP <=> ADP + Nucleoside triphosphate (R00331, EC 2.7.4.6). Catalysed by nucleoside-diphosphate kinase: ndk.

Adenine ribonucleotide degradation, AMP => Urate (module M00958, partly present)
1) AMP => IMP. Reaction R00181. No gene is listed for this step.
2) IMP => Inosine. IMP + H2O <=> Inosine + Orthophosphate (R01126, EC 3.1.3.5, 3.1.3.-). Catalysed by 5'-nucleotidase: nagD (SPUL_2284); 5'/3'-nucleotidase: surE (SPUL_2926); 5'-nucleotidase / UDP-sugar diphosphatase: ushA (SPUL_2466); GMP/IMP 5'-nucleotidase: yrfG (SPUL_4085).
3) From the substrate of step 1: AMP => Adenosine. AMP + H2O <=> Adenosine + Orthophosphate (R00183, EC 3.1.3.5). Catalysed by 5'-nucleotidase: nagD; 5'/3'-nucleotidase: surE; 5'-nucleotidase / UDP-sugar diphosphatase: ushA.
4) Adenosine => Inosine. Adenosine + H2O <=> Inosine + Ammonia (R01560, EC 3.5.4.4). Catalysed by adenosine deaminase: add (SPUL_1278); purine-nucleoside/S-methyl-5'-thioadenosine phosphorylase / adenosine deaminase: SPUL_2729.
5) Inosine <=> Hypoxanthine. Inosine + Orthophosphate <=> Hypoxanthine + alpha-D-Ribose 1-phosphate (R01863, EC 2.4.2.1). Catalysed by purine-nucleoside phosphorylase: xapA (SPUL_0460); purine-nucleoside phosphorylase: deoD (SPUL_4561); purine-nucleoside/S-methyl-5'-thioadenosine phosphorylase / adenosine deaminase: SPUL_2729; purine/pyrimidine-nucleoside phosphorylase: SPUL_2580.
6) Hypoxanthine => Xanthine. Reaction R01768 or R01769. No gene is listed for this step.
7) Xanthine => Urate. Reaction R02103 or R02107. No gene is listed for this step.

Guanine ribonucleotide degradation, GMP => Urate (module M00959, partly present)
1) GMP => Guanosine. GMP + H2O <=> Guanosine + Orthophosphate (R01227, EC 3.1.3.5, 3.1.3.-). Catalysed by 5'-nucleotidase: nagD; 5'/3'-nucleotidase: surE; 5'-nucleotidase / UDP-sugar diphosphatase: ushA; GMP/IMP 5'-nucleotidase: yrfG.
2) Guanosine <=> Guanine. Guanosine + Orthophosphate <=> Guanine + alpha-D-Ribose 1-phosphate (R02147, EC 2.4.2.1). Catalysed by purine-nucleoside phosphorylase: xapA; purine-nucleoside phosphorylase: deoD; purine-nucleoside/S-methyl-5'-thioadenosine phosphorylase / adenosine deaminase: SPUL_2729; purine/pyrimidine-nucleoside phosphorylase: SPUL_2580.
3) Guanine => Xanthine. Reaction R01676. No gene is listed for this step.
4) Xanthine => Urate. Reaction R02103 or R02107. No gene is listed for this step.

Further reactions
AMP => Adenine. AMP + H2O <=> Adenine + D-Ribose 5-phosphate (R00182, EC 3.2.2.4). Catalysed by AMP nucleosidase: amn (SPUL_0889); pyrimidine/purine-5'-nucleotide nucleosidase: SPUL_2977.
Adenine <=> AMP. AMP + Diphosphate <=> Adenine + 5-Phospho-alpha-D-ribose 1-diphosphate (R00190, EC 2.4.2.7). Catalysed by adenine phosphoribosyltransferase: apt (SPUL_2480).
Hypoxanthine => IMP. IMP + Diphosphate <=> Hypoxanthine + 5-Phospho-alpha-D-ribose 1-diphosphate (R01132, EC 2.4.2.8). Catalysed by hypoxanthine phosphoribosyltransferase: hpt (SPUL_0186).
GMP => IMP. IMP + Ammonia + NADP+ <=> GMP + NADPH + H+ (R01134, EC 1.7.1.7). Catalysed by GMP reductase: guaC (SPUL_0151).
dGTP => Deoxyguanosine. dGTP + H2O <=> Deoxyguanosine + Triphosphate (R01856, EC 3.1.5.1). Catalysed by dGTPase: dgt (SPUL_0227).
dGMP => Deoxyguanosine. dGMP + H2O <=> Deoxyguanosine + Orthophosphate (R01968, EC 3.1.3.5, 3.1.3.89). Catalysed by 5'-nucleotidase: nagD; 5'/3'-nucleotidase: surE; 5'-deoxynucleotidase: SPUL_0556; 5'-nucleotidase / UDP-sugar diphosphatase: ushA.
Deoxyguanosine <=> Guanine. Deoxyguanosine + Orthophosphate <=> Guanine + 2-Deoxy-D-ribose 1-phosphate (R01969, EC 2.4.2.1). Catalysed by purine-nucleoside phosphorylase: xapA; purine-nucleoside phosphorylase: deoD.
Guanine => GMP. GMP + Diphosphate <=> Guanine + 5-Phospho-alpha-D-ribose 1-diphosphate (R01229, EC 2.4.2.22, 2.4.2.8). Catalysed by hypoxanthine phosphoribosyltransferase: hpt; xanthine phosphoribosyltransferase: gpt (SPUL_2656).
dGMP <=> dGDP. ATP + dGMP <=> ADP + dGDP (R02090, EC 2.7.4.8). Catalysed by guanylate kinase: gmk.
CMP => Cytosine. CMP + H2O <=> Cytosine + D-Ribose 5-phosphate (R00510, EC 3.2.2.10). Catalysed by pyrimidine/purine-5'-nucleotide nucleosidase: SPUL_2977.
Cytosine => Uracil. Cytosine + H2O <=> Uracil + Ammonia (R00974, EC 3.5.4.1). Catalysed by cytosine/creatinine deaminase: SPUL_3344.
Uracil => UMP. UMP + Diphosphate <=> Uracil + 5-Phospho-alpha-D-ribose 1-diphosphate (R00966, EC 2.4.2.9). Catalysed by uracil phosphoribosyltransferase: upp (SPUL_0380).
UMP => Uridine. UMP + H2O <=> Uridine + Orthophosphate (R00963, EC 3.1.3.5, 3.1.3.-). Catalysed by 5'-nucleotidase: nagD; 5'/3'-nucleotidase: surE; pyrimidine 5'-nucleotidase: SPUL_4549; 5'-nucleotidase / UDP-sugar diphosphatase: ushA.
Uridine => UMP. ATP + Uridine <=> ADP + UMP (R00964, EC 2.7.1.48). Catalysed by uridine kinase: udk (SPUL_0773).
UMP => Uracil. UMP + H2O <=> Uracil + D-Ribose 5-phosphate (R12955, EC 3.2.2.10). Catalysed by pyrimidine/purine-5'-nucleotide nucleosidase: SPUL_2977.
Uridine => UMP. GTP + Uridine <=> GDP + UMP (R00968, EC 2.7.1.48). Catalysed by uridine kinase: udk.
Uridine => Uracil. Uridine + H2O <=> Uracil + D-Ribose (R01080, EC 3.2.2.3, 3.2.2.8). Catalysed by pyrimidine-specific ribonucleoside hydrolase: ybeK (SPUL_2299); non-specific riboncleoside hydrolase: rihC (SPUL_0055).
Uridine <=> Uracil. Uridine + Orthophosphate <=> Uracil + alpha-D-Ribose 1-phosphate (R01876, EC 2.4.2.2, 2.4.2.3). Catalysed by uridine phosphorylase: udp (SPUL_3463); purine/pyrimidine-nucleoside phosphorylase: SPUL_2580.
CMP => Cytidine. CMP + H2O <=> Cytidine + Orthophosphate (R00511, EC 3.1.3.5, 3.1.3.-). Catalysed by 5'-nucleotidase: nagD; 5'/3'-nucleotidase: surE; pyrimidine 5'-nucleotidase: SPUL_4549; 5'-nucleotidase / UDP-sugar diphosphatase: ushA.
Cytidine => CMP. ATP + Cytidine <=> ADP + CMP (R00513, EC 2.7.1.48). Catalysed by uridine kinase: udk.
CMP <=> CDP. ATP + CMP <=> ADP + CDP (R00512, EC 2.7.4.25). Catalysed by CMP/dCMP kinase: cmk (SPUL_2027).
Cytidine => CMP. GTP + Cytidine <=> GDP + CMP (R00517, EC 2.7.1.48). Catalysed by uridine kinase: udk.
Cytidine => Uridine. Cytidine + H2O <=> Uridine + Ammonia (R01878, EC 3.5.4.5). Catalysed by cytidine deaminase: cdd (SPUL_0706).
Cytidine => Cytosine. Cytidine + H2O <=> Cytosine + D-Ribose (R02137, EC 3.2.2.8). Catalysed by pyrimidine-specific ribonucleoside hydrolase: ybeK; non-specific riboncleoside hydrolase: rihC.
Cytidine <=> Cytosine. Cytidine + Orthophosphate <=> Cytosine + alpha-D-Ribose 1-phosphate (R02296, EC 2.4.2.2). Catalysed by purine/pyrimidine-nucleoside phosphorylase: SPUL_2580.
dCTP => dCMP. dCTP + H2O <=> dCMP + Diphosphate (R01668, EC 3.6.1.65). Catalysed by (d)CTP diphosphatase: SPUL_1115.
dUMP => dUDP. ATP + dUMP <=> ADP + dUDP (R02098, EC 2.7.4.9). Catalysed by dTMP kinase: tmk.
dUMP => Deoxyuridine. dUMP + H2O <=> Deoxyuridine + Orthophosphate (R02102, EC 3.1.3.5, 3.1.3.89, 3.1.3.-). Catalysed by 5'-nucleotidase: nagD; 5'/3'-nucleotidase: surE; 5'-deoxynucleotidase: SPUL_0556; pyrimidine 5'-nucleotidase: SPUL_4549; 5'-nucleotidase / UDP-sugar diphosphatase: ushA.
Deoxyuridine => dUMP. ATP + Deoxyuridine <=> ADP + dUMP (R02099, EC 2.7.1.21). Catalysed by thymidine kinase: tdk (SPUL_1564).
dCMP => Deoxycytidine. dCMP + H2O <=> Deoxycytidine + Orthophosphate (R01664, EC 3.1.3.5, 3.1.3.89, 3.1.3.-). Catalysed by 5'-nucleotidase: nagD; 5'/3'-nucleotidase: surE; 5'-deoxynucleotidase: SPUL_0556; pyrimidine 5'-nucleotidase: SPUL_4549; 5'-nucleotidase / UDP-sugar diphosphatase: ushA.
dCMP <=> dCDP. ATP + dCMP <=> ADP + dCDP (R01665, EC 2.7.4.25). Catalysed by CMP/dCMP kinase: cmk.
Deoxycytidine => Deoxyuridine. Deoxycytidine + H2O <=> Deoxyuridine + Ammonia (R02485, EC 3.5.4.5). Catalysed by cytidine deaminase: cdd.
dCTP => dUTP. dCTP + H2O <=> dUTP + Ammonia (R02325, EC 3.5.4.13). Catalysed by dCTP deaminase: dcd (SPUL_0774).
dTMP => Thymidine. dTMP + H2O <=> Thymidine + Orthophosphate (R01569, EC 3.1.3.5, 3.1.3.89, 3.1.3.-). Catalysed by 5'-nucleotidase: nagD; 5'/3'-nucleotidase: surE; 5'-deoxynucleotidase: SPUL_0556; pyrimidine 5'-nucleotidase: SPUL_4549; 5'-nucleotidase / UDP-sugar diphosphatase: ushA.
Thymidine => dTMP. ATP + Thymidine <=> ADP + dTMP (R01567, EC 2.7.1.21). Catalysed by thymidine kinase: tdk.
dTMP => Thymine. dTMP + H2O <=> Thymine + 2-Deoxy-D-ribose 1-phosphate (R12956, EC 3.2.2.10). Catalysed by pyrimidine/purine-5'-nucleotide nucleosidase: SPUL_2977.
Thymidine <=> Thymine. Thymidine + Orthophosphate <=> Thymine + 2-Deoxy-D-ribose 1-phosphate (R01570, EC 2.4.2.2, 2.4.2.4). Catalysed by thymidine phosphorylase: deoA (SPUL_4559); purine/pyrimidine-nucleoside phosphorylase: SPUL_2580.
dTTP => dTMP. dTTP + H2O <=> dTMP + Diphosphate (R11323, EC 3.6.1.9, 3.6.1.-). Catalysed by nucleoside triphosphate diphosphatase: SPUL_2956; nucleoside triphosphate pyrophosphatase: SPUL_3381.
Inosine <=> IMP. ATP + Inosine <=> ADP + IMP (R01131, EC 2.7.1.73). Catalysed by inosine kinase: gsk (SPUL_2470).
Adenosine <=> Adenine. Adenosine + Orthophosphate <=> Adenine + alpha-D-Ribose 1-phosphate (R01561, EC 2.4.2.1). Catalysed by purine-nucleoside phosphorylase: xapA; purine-nucleoside phosphorylase: deoD; purine-nucleoside/S-methyl-5'-thioadenosine phosphorylase / adenosine deaminase: SPUL_2729; purine/pyrimidine-nucleoside phosphorylase: SPUL_2580.
Xanthine => Xanthosine 5'-phosphate. Xanthosine 5'-phosphate + Diphosphate <=> Xanthine + 5-Phospho-alpha-D-ribose 1-diphosphate (R02142, EC 2.4.2.22, 2.4.2.8). Catalysed by hypoxanthine phosphoribosyltransferase: hpt; xanthine phosphoribosyltransferase: gpt.
Xanthosine 5'-phosphate => Xanthosine. Xanthosine 5'-phosphate + H2O <=> Xanthosine + Orthophosphate (R02719, EC 3.1.3.5). Catalysed by 5'-nucleotidase: nagD; 5'/3'-nucleotidase: surE; 5'-nucleotidase / UDP-sugar diphosphatase: ushA.
Xanthosine <=> Xanthine. Xanthosine + Orthophosphate <=> Xanthine + alpha-D-Ribose 1-phosphate (R02297, EC 2.4.2.1). Catalysed by purine-nucleoside phosphorylase: xapA; purine-nucleoside phosphorylase: deoD; purine/pyrimidine-nucleoside phosphorylase: SPUL_2580.
ATP => AMP. ATP + H2O <=> AMP + Diphosphate (R00087, EC 3.6.1.9). Catalysed by nucleoside triphosphate diphosphatase: SPUL_2956.
ATP => dATP. ATP + Formate <=> dATP + CO2 + H2O (R11634, EC 1.1.98.6). Catalysed by ribonucleoside-triphosphate reductase (formate): nrdD (SPUL_4425).
GTP => GMP. GTP + H2O <=> GMP + Diphosphate (R00426, EC 3.6.1.9). Catalysed by nucleoside triphosphate diphosphatase: SPUL_2956.
GTP => dGTP. GTP + Formate <=> dGTP + CO2 + H2O (R11633, EC 1.1.98.6). Catalysed by ribonucleoside-triphosphate reductase (formate): nrdD.
UTP => UMP. UTP + H2O <=> UMP + Diphosphate (R00662, EC 3.6.1.9, 3.6.1.-). Catalysed by nucleoside triphosphate diphosphatase: SPUL_2956; nucleoside triphosphate pyrophosphatase: SPUL_3381; UTP pyrophosphatase: SPUL_3234.
UTP => dUTP. UTP + Formate <=> dUTP + CO2 + H2O (R11635, EC 1.1.98.6). Catalysed by ribonucleoside-triphosphate reductase (formate): nrdD.
CTP => CMP. CTP + H2O <=> CMP + Diphosphate (R00515, EC 3.6.1.65, 3.6.1.9, 3.6.1.-). Catalysed by nucleoside triphosphate diphosphatase: SPUL_2956; nucleoside triphosphate pyrophosphatase: SPUL_3381; (d)CTP diphosphatase: SPUL_1115.
CTP => dCTP. CTP + Formate <=> dCTP + CO2 + H2O (R11636, EC 1.1.98.6). Catalysed by ribonucleoside-triphosphate reductase (formate): nrdD.
Guanosine <=> GMP. ATP + Guanosine <=> ADP + GMP (R01228, EC 2.7.1.73). Catalysed by inosine kinase: gsk.
XTP => Xanthosine 5'-phosphate. XTP + H2O <=> Xanthosine 5'-phosphate + Diphosphate (R02720, EC 3.6.1.66). Catalysed by XTP/dITP diphosphohydrolase: SPUL_3105.
dIDP <=> dITP. ATP + dIDP <=> ADP + dITP (R03530, EC 2.7.4.6). Catalysed by nucleoside-diphosphate kinase: ndk.
dITP => 2'-Deoxyinosine 5'-phosphate. dITP + H2O <=> 2'-Deoxyinosine 5'-phosphate + Diphosphate (R03531, EC 3.6.1.66). Catalysed by XTP/dITP diphosphohydrolase: SPUL_3105.
2'-Deoxyinosine 5'-phosphate => Deoxyinosine. 2'-Deoxyinosine 5'-phosphate + H2O <=> Deoxyinosine + Orthophosphate (R12958, EC 3.1.3.5, 3.1.3.89). Catalysed by 5'-nucleotidase: nagD; 5'/3'-nucleotidase: surE; 5'-deoxynucleotidase: SPUL_0556; 5'-nucleotidase / UDP-sugar diphosphatase: ushA.
Deoxyinosine <=> Hypoxanthine. Deoxyinosine + Orthophosphate <=> Hypoxanthine + 2-Deoxy-D-ribose 1-phosphate (R02748, EC 2.4.2.1). Catalysed by purine-nucleoside phosphorylase: xapA; purine-nucleoside phosphorylase: deoD.
XTP => XDP. XTP + H2O <=> XDP + Orthophosphate (R12589, EC 3.6.1.73). Catalysed by inosine/xanthosine triphosphatase: SPUL_4572.
ITP => IDP. ITP + H2O <=> IDP + Orthophosphate (R00719, EC 3.6.1.73). Catalysed by inosine/xanthosine triphosphatase: SPUL_4572.
IDP <=> ITP. ATP + IDP <=> ADP + ITP (R00722, EC 2.7.4.6). Catalysed by nucleoside-diphosphate kinase: ndk.
dAMP <=> dADP. ATP + dAMP <=> ADP + dADP (R01547, EC 2.7.4.3). Catalysed by adenylate kinase: adk.
dAMP => Deoxyadenosine. dAMP + H2O <=> Deoxyadenosine + Orthophosphate (R02088, EC 3.1.3.5, 3.1.3.89). Catalysed by 5'-nucleotidase: nagD; 5'/3'-nucleotidase: surE; 5'-deoxynucleotidase: SPUL_0556; 5'-nucleotidase / UDP-sugar diphosphatase: ushA.
Deoxyadenosine => Deoxyinosine. Deoxyadenosine + H2O <=> Deoxyinosine + Ammonia (R02556, EC 3.5.4.4). Catalysed by adenosine deaminase: add.
Deoxyadenosine <=> Adenine. Deoxyadenosine + Orthophosphate <=> Adenine + 2-Deoxy-D-ribose 1-phosphate (R02557, EC 2.4.2.1). Catalysed by purine-nucleoside phosphorylase: xapA; purine-nucleoside phosphorylase: deoD.

Modules complete in this genome
Adenine ribonucleotide biosynthesis, IMP => ADP,ATP (M00049)
Guanine ribonucleotide biosynthesis, IMP => GDP,GTP (M00050)
Pyrimidine ribonucleotide biosynthesis, UMP => UDP/UTP,CDP/CTP (M00052)
Deoxyribonucleotide biosynthesis, ADP/GDP/CDP/UDP => dATP/dGTP/dCTP/dUTP (M00053)
Pyrimidine deoxyribonucleotide biosynthesis, UDP => dTTP (M00938)
